One subsystem of Cytophaga hutchinsonii ATCC 33406 (ModelSEED/ProjectNotebooks), a genome-scale metabolic model of Cytophaga hutchinsonii ATCC 33406: 15 reactions and 13 genes.
The model file names no subsystems; reactions are grouped by the subsystem or pathway that their identifiers have in BiGG, VMH, KEGG or MetaCyc, so a group may be only a fragment of its pathway.

- Chorismate => Pyruvate + 4-Hydroxybenzoate in the cytosol. chorismate pyruvate-lyase (4-hydroxybenzoate-forming) (EC 4.1.3.40), encoded by GAP.
- 4-Hydroxybenzoate + Farnesylfarnesylgeraniol => PPi + 3-Octaprenyl-4-hydroxybenzoate in the cytosol. Hydroxybenzoate octaprenyltransferase (EC 2.5.1.-, 2.5.1.39), encoded by peg_3158.
- 3-Octaprenyl-4-hydroxybenzoate + H+ => 2-Octaprenylphenol + CO2 in the cytosol. Octaprenyl-hydroxybenzoate decarboxylase (EC 4.1.1.-), encoded by INITIAL.
- O2 + 2-Octaprenylphenol + H+ + NADPH => H2O + NADP + 2-Octaprenyl-6-hydroxyphenol in the cytosol. rxn03394 (EC 1.14.13.-), encoded by peg_943.
- S-Adenosyl-L-methionine + 2-Octaprenyl-6-hydroxyphenol <=> S-Adenosyl-homocysteine + H+ + 2-Octaprenyl-6-methoxyphenol in the cytosol. 2-octaprenyl-6-hydroxyphenol methylase (EC 2.1.1.222), encoded by peg_3068.
- S-Adenosyl-L-methionine + 2-Octaprenyl-3-methyl-5-hydroxy-6-methoxy-1,4-benzoquinone <=> S-Adenosyl-homocysteine + Ubiquinone-8 in the cytosol. 3-demethylubiquinone-9 3-o-methyltransferase (EC 2.1.1.64), encoded by peg_3068.
- L-Tyrosine + 2-Oxoglutarate <=> L-Glutamate + p-hydroxyphenylpyruvate in the cytosol. L-Tyrosine:2-oxoglutarate aminotransferase (EC 2.6.1.1, 2.6.1.5, 2.6.1.57), encoded by peg_1212 or peg_728.
- Chorismate <=> Isochorismate in the cytosol. Chorismate hydroxymutase (EC 5.4.4.2, 5.4.99.6), encoded by peg_1673.
- Isochorismate + H+ + 2-Oxoglutarate => CO2 + 2-Succinyl-5-enolpyruvyl-6-hydroxy-3-cyclohexene-1-carboxylate in the cytosol. 2-succinyl-5-enolpyruvyl-6-hydroxy-3-cyclohexene-1-carboxylate (EC 2.2.1.9), encoded by peg_1674.
- ATP + H+ + Succinylbenzoate + CoA => AMP + PPi + Succinylbenzoyl-CoA in the cytosol. O-Succinylbenzoate:CoA ligase (AMP-forming) (EC 6.2.1.26), encoded by peg_1793.
- H+ + Succinylbenzoyl-CoA => H2O + 1,4-Dihydroxy-2-naphthoyl-CoA in the cytosol. rxn05024 (EC 4.1.3.36), encoded by peg_1812.
- S-Adenosyl-L-methionine + 2-Octaprenyl-6-methoxy-1,4-benzoquinone => S-Adenosyl-homocysteine + H+ + 2-Octaprenyl-3-methyl-6-methoxy-1,4-benzoquinone in the cytosol. rxn03397 (EC 2.1.1.201), encoded by peg_2602.
- O2 + 2-Octaprenyl-3-methyl-6-methoxy-1,4-benzoquinone + NADPH => H2O + NADP + 2-Octaprenyl-3-methyl-5-hydroxy-6-methoxy-1,4-benzoquinone in the cytosol. 2-Octaprenyl-3-methyl-6-methoxy-1,4-benzoquinone ,NADPH2:oxygen (EC 1.14.13.-), encoded by GAP.
- Phytyl diphosphate + 1-4-Dihydroxy-2-naphthoate => PPi + H+ + CO2 + Demethylphylloquinone in the cytosol. rxn04673 (EC 2.5.1.-), encoded by peg_313.
- S-Adenosyl-L-methionine + Demethylphylloquinone => S-Adenosyl-homocysteine + Vitamin K1 + H+ in the cytosol. rxn04674 (EC 2.1.1.163), encoded by peg_2602.

Subsystem: Ubiquinone and other terpenoid-quinone biosynthesis